Pathway: Biosynthesis of amino acids - Cobetia sp. D5
KEGG pathway cobd01230
Organism: Cobetia sp. D5 (Prokaryotes > Bacteria > other Gammaproteobacteria > Cobetia)
Projected from a reference pathway through KEGG orthologs, so not all of it need apply to this organism.
Only part of this genome's gene assignments is listed here.
Class: Pathway map

[Valine/isoleucine biosynthesis, pyruvate => valine / 2-oxobutanoate => isoleucine (module M00019, complete in this genome)]
1) Pyruvate => (S)-2-Acetolactate. (S)-2-Acetolactate + CO2 <=> 2 Pyruvate (R00226, EC 2.2.1.6). Catalysed by acetolactate synthase I/II/III large subunit: U0O11_09270; acetolactate synthase I/III small subunit: ilvN (U0O11_16340).
2) (S)-2-Acetolactate <=> 3-Hydroxy-3-methyl-2-oxobutanoic acid (R05071, EC 1.1.1.86). Catalysed by ketol-acid reductoisomerase: ilvC (U0O11_16330).
3) 3-Hydroxy-3-methyl-2-oxobutanoic acid => (R)-2,3-Dihydroxy-3-methylbutanoate. (R)-2,3-Dihydroxy-3-methylbutanoate + NADP+ <=> 3-Hydroxy-3-methyl-2-oxobutanoic acid + NADPH + H+ (R04440, EC 1.1.1.86). Catalysed by ketol-acid reductoisomerase: ilvC.
Alternative to steps 2-3: (S)-2-Acetolactate => (R)-2,3-Dihydroxy-3-methylbutanoate. (R)-2,3-Dihydroxy-3-methylbutanoate + NADP+ <=> (S)-2-Acetolactate + NADPH + H+ (R04439, EC 1.1.1.86). Catalysed by ketol-acid reductoisomerase: ilvC.
4) (R)-2,3-Dihydroxy-3-methylbutanoate => 3-Methyl-2-oxobutanoic acid. (R)-2,3-Dihydroxy-3-methylbutanoate <=> 3-Methyl-2-oxobutanoic acid + H2O (R04441, EC 4.2.1.9). Catalysed by dihydroxy-acid dehydratase: ilvD (U0O11_13020).
5) 3-Methyl-2-oxobutanoic acid <=> L-Valine. L-Valine + 2-Oxoglutarate <=> 3-Methyl-2-oxobutanoic acid + L-Glutamate (R01214, EC 2.6.1.42). Catalysed by branched-chain amino acid aminotransferase: U0O11_01370.
6) New starting compound: 2-Oxobutanoate => (S)-2-Aceto-2-hydroxybutanoate. Pyruvate + 2-Oxobutanoate <=> (S)-2-Aceto-2-hydroxybutanoate + CO2 (R08648, EC 2.2.1.6). Catalysed by acetolactate synthase I/II/III large subunit: U0O11_09270; acetolactate synthase I/III small subunit: ilvN.
7) (S)-2-Aceto-2-hydroxybutanoate <=> (R)-3-Hydroxy-3-methyl-2-oxopentanoate (R05069, EC 1.1.1.86). Catalysed by ketol-acid reductoisomerase: ilvC.
8) (R)-3-Hydroxy-3-methyl-2-oxopentanoate => (R)-2,3-Dihydroxy-3-methylpentanoate. (R)-2,3-Dihydroxy-3-methylpentanoate + NADP+ <=> (R)-3-Hydroxy-3-methyl-2-oxopentanoate + NADPH + H+ (R05068, EC 1.1.1.86). Catalysed by ketol-acid reductoisomerase: ilvC.
9) (R)-2,3-Dihydroxy-3-methylpentanoate => (S)-3-Methyl-2-oxopentanoic acid. (R)-2,3-Dihydroxy-3-methylpentanoate <=> (S)-3-Methyl-2-oxopentanoic acid + H2O (R05070, EC 4.2.1.9). Catalysed by dihydroxy-acid dehydratase: ilvD.
10) (S)-3-Methyl-2-oxopentanoic acid <=> L-Isoleucine. L-Isoleucine + 2-Oxoglutarate <=> (S)-3-Methyl-2-oxopentanoic acid + L-Glutamate (R02199, EC 2.6.1.42). Catalysed by branched-chain amino acid aminotransferase: U0O11_01370.

[Lysine biosynthesis, succinyl-DAP pathway, aspartate => lysine (module M00016, complete in this genome)]
1) L-Aspartate => 4-Phospho-L-aspartate. Reaction R00480.
2) 4-Phospho-L-aspartate => L-Aspartate 4-semialdehyde. L-Aspartate 4-semialdehyde + Orthophosphate + NADP+ <=> 4-Phospho-L-aspartate + NADPH + H+ (R02291, EC 1.2.1.11). Catalysed by aspartate-semialdehyde dehydrogenase: asd (U0O11_05050).
3) L-Aspartate 4-semialdehyde => (2S,4S)-4-Hydroxy-2,3,4,5-tetrahydrodipicolinate. L-Aspartate 4-semialdehyde + Pyruvate <=> (2S,4S)-4-Hydroxy-2,3,4,5-tetrahydrodipicolinate + H2O (R10147, EC 4.3.3.7). Catalysed by 4-hydroxy-tetrahydrodipicolinate synthase: dapA (U0O11_14970).
4) (2S,4S)-4-Hydroxy-2,3,4,5-tetrahydrodipicolinate => 2,3,4,5-Tetrahydrodipicolinate. 2,3,4,5-Tetrahydrodipicolinate + NAD+ + H2O <=> (2S,4S)-4-Hydroxy-2,3,4,5-tetrahydrodipicolinate + NADH + H+ (R04198, EC 1.17.1.8). Catalysed by 4-hydroxy-tetrahydrodipicolinate reductase: dapB (U0O11_00670). Alternatively: 2,3,4,5-Tetrahydrodipicolinate + NADP+ + H2O <=> (2S,4S)-4-Hydroxy-2,3,4,5-tetrahydrodipicolinate + NADPH + H+ (R04199, EC 1.17.1.8). Catalysed by 4-hydroxy-tetrahydrodipicolinate reductase: dapB.
5) 2,3,4,5-Tetrahydrodipicolinate => N-Succinyl-2-L-amino-6-oxoheptanedioate. Succinyl-CoA + 2,3,4,5-Tetrahydrodipicolinate + H2O <=> CoA + N-Succinyl-2-L-amino-6-oxoheptanedioate (R04365, EC 2.3.1.117). Catalysed by 2,3,4,5-tetrahydropyridine-2,6-dicarboxylate N-succinyltransferase: dapD (U0O11_15805).
6) N-Succinyl-2-L-amino-6-oxoheptanedioate => N-Succinyl-LL-2,6-diaminoheptanedioate. N-Succinyl-LL-2,6-diaminoheptanedioate + 2-Oxoglutarate <=> N-Succinyl-2-L-amino-6-oxoheptanedioate + L-Glutamate (R04475, EC 2.6.1.17). Catalysed by N-succinyldiaminopimelate aminotransferase: dapC (U0O11_15795).
7) N-Succinyl-LL-2,6-diaminoheptanedioate => LL-2,6-Diaminoheptanedioate. N-Succinyl-LL-2,6-diaminoheptanedioate + H2O <=> Succinate + LL-2,6-Diaminoheptanedioate (R02734, EC 3.5.1.18). Catalysed by succinyl-diaminopimelate desuccinylase: dapE (U0O11_15810).
8) LL-2,6-Diaminoheptanedioate <=> meso-2,6-Diaminoheptanedioate (R02735, EC 5.1.1.7). Catalysed by diaminopimelate epimerase: dapF (U0O11_00545).
9) meso-2,6-Diaminoheptanedioate => L-Lysine. meso-2,6-Diaminoheptanedioate <=> L-Lysine + CO2 (R00451, EC 4.1.1.20). Catalysed by diaminopimelate decarboxylase: lysA (U0O11_00550).

[Histidine biosynthesis, PRPP => histidine (module M00026, complete in this genome)]
1) 5-Phospho-alpha-D-ribose 1-diphosphate => 1-(5-Phospho-D-ribosyl)-ATP. 1-(5-Phospho-D-ribosyl)-ATP + Diphosphate <=> ATP + 5-Phospho-alpha-D-ribose 1-diphosphate (R01071, EC 2.4.2.17). Catalysed by ATP phosphoribosyltransferase: hisG (U0O11_03495).
2) 1-(5-Phospho-D-ribosyl)-ATP => Phosphoribosyl-AMP. 1-(5-Phospho-D-ribosyl)-ATP + H2O <=> Phosphoribosyl-AMP + Diphosphate (R04035, EC 3.6.1.31). Catalysed by phosphoribosyl-ATP pyrophosphohydrolase: U0O11_15610.
3) Phosphoribosyl-AMP => 5-(5-Phospho-D-ribosylaminoformimino)-1-(5-phosphoribosyl)-imidazole-4-carboxamide. Phosphoribosyl-AMP + H2O <=> 5-(5-Phospho-D-ribosylaminoformimino)-1-(5-phosphoribosyl)-imidazole-4-carboxamide (R04037, EC 3.5.4.19). Catalysed by phosphoribosyl-AMP cyclohydrolase: hisI (U0O11_08535).
4) 5-(5-Phospho-D-ribosylaminoformimino)-1-(5-phosphoribosyl)-imidazole-4-carboxamide <=> N-(5'-Phospho-D-1'-ribulosylformimino)-5-amino-1-(5''-phospho-D-ribosyl)-4-imidazolecarboxamide (R04640, EC 5.3.1.16). Catalysed by phosphoribosylformimino-5-aminoimidazole carboxamide ribotide isomerase: hisA (U0O11_00975).
5) N-(5'-Phospho-D-1'-ribulosylformimino)-5-amino-1-(5''-phospho-D-ribosyl)-4-imidazolecarboxamide => D-erythro-1-(Imidazol-4-yl)glycerol 3-phosphate. N-(5'-Phospho-D-1'-ribulosylformimino)-5-amino-1-(5''-phospho-D-ribosyl)-4-imidazolecarboxamide + L-Glutamine <=> D-erythro-1-(Imidazol-4-yl)glycerol 3-phosphate + 1-(5'-Phosphoribosyl)-5-amino-4-imidazolecarboxamide + L-Glutamate (R04558, EC 4.3.2.10). Catalysed by imidazole glycerol-phosphate synthase subunit HisF: hisF (U0O11_00970); imidazole glycerol-phosphate synthase subunit HisH: hisH (U0O11_00980).
6) D-erythro-1-(Imidazol-4-yl)glycerol 3-phosphate => 3-(Imidazol-4-yl)-2-oxopropyl phosphate. D-erythro-1-(Imidazol-4-yl)glycerol 3-phosphate <=> 3-(Imidazol-4-yl)-2-oxopropyl phosphate + H2O (R03457, EC 4.2.1.19). Catalysed by imidazoleglycerol-phosphate dehydratase: hisB (U0O11_00985).
7) 3-(Imidazol-4-yl)-2-oxopropyl phosphate => L-Histidinol phosphate. Reaction R03243.
8) L-Histidinol phosphate => L-Histidinol. Reaction R03013.
9) L-Histidinol => L-Histidinal. L-Histidinol + NAD+ <=> L-Histidinal + NADH + H+ (R03012, EC 1.1.1.23). Catalysed by histidinol dehydrogenase: hisD (U0O11_03500).
10) L-Histidinal => L-Histidine. L-Histidinal + H2O + NAD+ <=> L-Histidine + NADH + H+ (R01163, EC 1.1.1.23). Catalysed by histidinol dehydrogenase: hisD.

[Shikimate pathway, phosphoenolpyruvate + erythrose-4P => chorismate (module M00022, complete in this genome)]
1) Phosphoenolpyruvate + D-Erythrose 4-phosphate => 2-Dehydro-3-deoxy-D-arabino-heptonate 7-phosphate. Reaction R01826.
2) 2-Dehydro-3-deoxy-D-arabino-heptonate 7-phosphate => 3-Dehydroquinate. 2-Dehydro-3-deoxy-D-arabino-heptonate 7-phosphate <=> 3-Dehydroquinate + Orthophosphate (R03083, EC 4.2.3.4). Catalysed by 3-dehydroquinate synthase: aroB (U0O11_15510).
3) 3-Dehydroquinate => 3-Dehydroshikimate. 3-Dehydroquinate <=> 3-Dehydroshikimate + H2O (R03084, EC 4.2.1.10). Catalysed by 3-dehydroquinate dehydratase II: aroQ (U0O11_04040).
4) 3-Dehydroshikimate => Shikimate. Shikimate + NADP+ <=> 3-Dehydroshikimate + NADPH + H+ (R02413, EC 1.1.1.25). Catalysed by shikimate dehydrogenase: aroE (U0O11_14725).
5) Shikimate => Shikimate 3-phosphate. ATP + Shikimate <=> ADP + Shikimate 3-phosphate (R02412, EC 2.7.1.71). Catalysed by shikimate kinase: aroK (U0O11_15515).
6) Shikimate 3-phosphate => 5-O-(1-Carboxyvinyl)-3-phosphoshikimate. Reaction R03460.
7) 5-O-(1-Carboxyvinyl)-3-phosphoshikimate => Chorismate. 5-O-(1-Carboxyvinyl)-3-phosphoshikimate <=> Chorismate + Orthophosphate (R01714, EC 4.2.3.5). Catalysed by chorismate synthase: aroC (U0O11_05010).

[Glycolysis, core module involving three-carbon compounds (module M00002, complete in this genome)]
1) Glycerone phosphate <=> D-Glyceraldehyde 3-phosphate. D-Glyceraldehyde 3-phosphate <=> Glycerone phosphate (R01015, EC 5.3.1.1). Catalysed by triosephosphate isomerase (TIM): tpiA (U0O11_00720).
2) D-Glyceraldehyde 3-phosphate <=> 3-Phospho-D-glyceroyl phosphate. D-Glyceraldehyde 3-phosphate + Orthophosphate + NAD+ <=> 3-Phospho-D-glyceroyl phosphate + NADH + H+ (R01061, EC 1.2.1.12). Catalysed by glyceraldehyde 3-phosphate dehydrogenase (phosphorylating): gap (U0O11_13360).
3) 3-Phospho-D-glyceroyl phosphate <=> 3-Phospho-D-glycerate. Reaction R01512.
4) 3-Phospho-D-glycerate <=> 2-Phospho-D-glycerate. 2-Phospho-D-glycerate <=> 3-Phospho-D-glycerate (R01518, EC 5.4.2.12). Catalysed by 2,3-bisphosphoglycerate-independent phosphoglycerate mutase: gpmI (U0O11_00170).
5) 2-Phospho-D-glycerate <=> Phosphoenolpyruvate. 2-Phospho-D-glycerate <=> Phosphoenolpyruvate + H2O (R00658, EC 4.2.1.11). Catalysed by enolase 1/2/3: eno (U0O11_15485).
6) Phosphoenolpyruvate => Pyruvate. ATP + Pyruvate <=> ADP + Phosphoenolpyruvate (R00200, EC 2.7.1.40). Catalysed by pyruvate kinase: pyk (U0O11_04210).

[Pentose phosphate pathway, non-oxidative phase, fructose-6P => ribose-5P (module M00007, complete in this genome)]
1) D-Fructose 6-phosphate + D-Glyceraldehyde 3-phosphate <=> D-Erythrose 4-phosphate + D-Xylulose 5-phosphate (R01067, EC 2.2.1.1). Catalysed by transketolase: tkt (U0O11_17060).
2) D-Erythrose 4-phosphate + D-Fructose 6-phosphate <=> Sedoheptulose 7-phosphate + D-Glyceraldehyde 3-phosphate. Sedoheptulose 7-phosphate + D-Glyceraldehyde 3-phosphate <=> D-Erythrose 4-phosphate + D-Fructose 6-phosphate (R08575, EC 2.2.1.2). Catalysed by transaldolase: tal (U0O11_02705).
3) Sedoheptulose 7-phosphate + D-Glyceraldehyde 3-phosphate <=> D-Ribose 5-phosphate + D-Xylulose 5-phosphate (R01641, EC 2.2.1.1). Catalysed by transketolase: tkt.
4) D-Xylulose 5-phosphate <=> D-Ribulose 5-phosphate. D-Ribulose 5-phosphate <=> D-Xylulose 5-phosphate (R01529, EC 5.1.3.1). Catalysed by ribulose-phosphate 3-epimerase: rpe (U0O11_03045).
5) D-Ribulose 5-phosphate <=> D-Ribose 5-phosphate. D-Ribose 5-phosphate <=> D-Ribulose 5-phosphate (R01056, EC 5.3.1.6). Catalysed by ribose 5-phosphate isomerase A: rpiA (U0O11_00115).

[Tryptophan biosynthesis, chorismate => tryptophan (module M00023, complete in this genome)]
1) Chorismate => Anthranilate. Chorismate + Ammonia <=> Anthranilate + Pyruvate + H2O (R00985, EC 4.1.3.27). Catalysed by anthranilate synthase component I: trpE (U0O11_03065); anthranilate synthase component II: U0O11_03070. Alternatively: Chorismate + L-Glutamine <=> Anthranilate + Pyruvate + L-Glutamate (R00986, EC 4.1.3.27). Catalysed by anthranilate synthase component I: trpE; anthranilate synthase component II: U0O11_03070.
2) Anthranilate => N-(5-Phospho-D-ribosyl)anthranilate. Reaction R01073.
3) N-(5-Phospho-D-ribosyl)anthranilate => 1-(2-Carboxyphenylamino)-1-deoxy-D-ribulose 5-phosphate. Reaction R03509.
4) 1-(2-Carboxyphenylamino)-1-deoxy-D-ribulose 5-phosphate => Indoleglycerol phosphate. 1-(2-Carboxyphenylamino)-1-deoxy-D-ribulose 5-phosphate <=> Indoleglycerol phosphate + CO2 + H2O (R03508, EC 4.1.1.48). Catalysed by indole-3-glycerol phosphate synthase: trpC (U0O11_03080).
5) Indoleglycerol phosphate => L-Tryptophan. L-Serine + Indoleglycerol phosphate <=> L-Tryptophan + D-Glyceraldehyde 3-phosphate + H2O (R02722, EC 4.2.1.20). Catalysed by tryptophan synthase alpha chain: trpA (U0O11_05135).

[Serine biosynthesis, glycerate-3P => serine (module M00020, complete in this genome)]
1) 3-Phospho-D-glycerate <=> 3-Phosphonooxypyruvate. 3-Phospho-D-glycerate + NAD+ <=> 3-Phosphonooxypyruvate + NADH + H+ (R01513, EC 1.1.1.95). Catalysed by D-3-phosphoglycerate dehydrogenase / 2-oxoglutarate reductase: U0O11_11005.
2) 3-Phosphonooxypyruvate <=> O-Phospho-L-serine. O-Phospho-L-serine + 2-Oxoglutarate <=> 3-Phosphonooxypyruvate + L-Glutamate (R04173, EC 2.6.1.52). Catalysed by phosphoserine aminotransferase: serC (U0O11_13540).
3) O-Phospho-L-serine => L-Serine. O-Phospho-L-serine + H2O <=> L-Serine + Orthophosphate (R00582, EC 3.1.3.3). Catalysed by phosphoserine phosphatase: serB (U0O11_05245).

[Citrate cycle, first carbon oxidation, oxaloacetate => 2-oxoglutarate (module M00010, complete in this genome)]
1) Oxaloacetate + Acetyl-CoA => Citrate. Citrate + CoA <=> Acetyl-CoA + H2O + Oxaloacetate (R00351, EC 2.3.3.1, 2.3.3.5). Catalysed by citrate synthase: gltA (U0O11_02500); 2-methylcitrate synthase: prpC (U0O11_02805).
2) Citrate => Isocitrate. Citrate <=> cis-Aconitate + H2O (R01325, EC 4.2.1.3). Catalysed by aconitate hydratase 2 / 2-methylisocitrate dehydratase: acnB (U0O11_12565); aconitate hydratase A / 2-methylisocitrate dehydratase: acnA (U0O11_15845). Then: Isocitrate <=> cis-Aconitate + H2O (R01900, EC 4.2.1.3). Catalysed by aconitate hydratase 2 / 2-methylisocitrate dehydratase: acnB; aconitate hydratase A / 2-methylisocitrate dehydratase: acnA. Alternatively: Citrate <=> Isocitrate (R01324, EC 4.2.1.3). Catalysed by aconitate hydratase 2 / 2-methylisocitrate dehydratase: acnB; aconitate hydratase A / 2-methylisocitrate dehydratase: acnA.
3) Isocitrate => 2-Oxoglutarate. Isocitrate + NADP+ <=> Oxalosuccinate + NADPH + H+ (R01899, EC 1.1.1.42). Catalysed by isocitrate dehydrogenase: icd (U0O11_13780). Then: Oxalosuccinate <=> 2-Oxoglutarate + CO2 (R00268, EC 1.1.1.42). Catalysed by isocitrate dehydrogenase: icd. Alternatively: Isocitrate + NADP+ <=> 2-Oxoglutarate + CO2 + NADPH + H+ (R00267, EC 1.1.1.42). Catalysed by isocitrate dehydrogenase: icd.

[Cysteine biosynthesis, serine => cysteine (module M00021, complete in this genome)]
1) L-Serine => O-Acetyl-L-serine. L-Serine + Acetyl-CoA <=> O-Acetyl-L-serine + CoA (R00586, EC 2.3.1.30). Catalysed by serine O-acetyltransferase: cysE (U0O11_14630).
2) O-Acetyl-L-serine + Hydrogen sulfide => L-Cysteine. O-Acetyl-L-serine + Hydrogen sulfide <=> L-Cysteine + Acetate (R00897, EC 2.5.1.47). Catalysed by cysteine synthase: cysK (U0O11_02670).

[Ornithine biosynthesis, glutamate => ornithine (module M00028, partly present)]
1) L-Glutamate => N-Acetyl-L-glutamate. Acetyl-CoA + L-Glutamate <=> CoA + N-Acetyl-L-glutamate (R00259, EC 2.3.1.1). Catalysed by glutamate N-acetyltransferase / amino-acid N-acetyltransferase: argJ (U0O11_03680); amino-acid N-acetyltransferase: argA (U0O11_01930).
2) N-Acetyl-L-glutamate => N-Acetyl-L-glutamate 5-phosphate. ATP + N-Acetyl-L-glutamate <=> ADP + N-Acetyl-L-glutamate 5-phosphate (R02649, EC 2.7.2.8). Catalysed by acetylglutamate kinase: argB (U0O11_15920).
3) N-Acetyl-L-glutamate 5-phosphate => N-Acetyl-L-glutamate 5-semialdehyde. N-Acetyl-L-glutamate 5-semialdehyde + Orthophosphate + NADP+ <=> N-Acetyl-L-glutamate 5-phosphate + NADPH + H+ (R03443, EC 1.2.1.38). Catalysed by N-acetyl-gamma-glutamyl-phosphate reductase: argC (U0O11_17485).
4) N-Acetyl-L-glutamate 5-semialdehyde => N-Acetylornithine. Reaction R02283.
5) N-Acetylornithine => L-Ornithine. N-Acetylornithine + H2O <=> Acetate + L-Ornithine (R00669, EC 3.5.1.16). Catalysed by acetylornithine deacetylase: argE (U0O11_12355), argE (U0O11_14140). Alternatively: N-Acetylornithine + L-Glutamate <=> L-Ornithine + N-Acetyl-L-glutamate (R02282, EC 2.3.1.35). Catalysed by glutamate N-acetyltransferase / amino-acid N-acetyltransferase: argJ.

[Isoleucine biosynthesis, pyruvate => 2-oxobutanoate (module M00535, partly present)]
1) Pyruvate => (R)-2-Methylmalate. Reaction R07399.
2) (R)-2-Methylmalate => 2-Methylmaleate. (R)-2-Methylmalate <=> 2-Methylmaleate + H2O (R03896, EC 4.2.1.35). Catalysed by 3-isopropylmalate/(R)-2-methylmalate dehydratase large subunit: leuC (U0O11_05035); 3-isopropylmalate/(R)-2-methylmalate dehydratase small subunit: leuD (U0O11_05040).
3) 2-Methylmaleate => D-erythro-3-Methylmalate. 2-Methylmaleate + H2O <=> D-erythro-3-Methylmalate (R03898, EC 4.2.1.35). Catalysed by 3-isopropylmalate/(R)-2-methylmalate dehydratase large subunit: leuC; 3-isopropylmalate/(R)-2-methylmalate dehydratase small subunit: leuD.
4) D-erythro-3-Methylmalate => 2-Oxobutanoate. 2-Oxobutanoate + CO2 + NADH + H+ <=> D-erythro-3-Methylmalate + NAD+ (R00994, EC 1.1.1.85). Catalysed by 3-isopropylmalate dehydrogenase: U0O11_10440.

[Cysteine biosynthesis, methionine => cysteine (module M00609, partly present)]
1) L-Methionine => S-Adenosyl-L-methionine. Orthophosphate + Diphosphate + S-Adenosyl-L-methionine <=> ATP + L-Methionine + H2O (R00177, EC 2.5.1.6). Catalysed by S-adenosylmethionine synthetase: metK (U0O11_17055).
2) S-Adenosyl-L-methionine => S-Adenosyl-L-homocysteine. Reaction R10404.
3) S-Adenosyl-L-homocysteine => S-Ribosyl-L-homocysteine. S-Adenosyl-L-homocysteine + H2O <=> S-Ribosyl-L-homocysteine + Adenine (R00194, EC 3.2.2.9). Catalysed by adenosylhomocysteine nucleosidase: mtnN (U0O11_12525).
4) S-Ribosyl-L-homocysteine => L-Homocysteine. S-Ribosyl-L-homocysteine <=> (S)-4,5-Dihydroxypentane-2,3-dione + L-Homocysteine (R01291, EC 4.4.1.21). Catalysed by S-ribosylhomocysteine lyase: luxS (U0O11_00030).
5) L-Homocysteine => L-Cystathionine. Reaction R10305.
6) L-Cystathionine => L-Cysteine. Reaction R01001.

[Arginine biosynthesis, ornithine => arginine (module M00844, partly present)]
1) Carbamoyl phosphate + L-Ornithine => L-Citrulline. Carbamoyl phosphate + L-Ornithine <=> Orthophosphate + L-Citrulline (R01398, EC 2.1.3.3). Catalysed by ornithine carbamoyltransferase: argF (U0O11_12900).
2) L-Citrulline + L-Aspartate => N-(L-Arginino)succinate. Reaction R01954.
3) N-(L-Arginino)succinate => L-Arginine + Fumarate. N-(L-Arginino)succinate <=> Fumarate + L-Arginine (R01086, EC 4.3.2.1). Catalysed by argininosuccinate lyase: argH (U0O11_00560).

[Further reactions]
L-Cystathionine => L-Homocysteine. L-Cystathionine + H2O <=> L-Homocysteine + Ammonia + Pyruvate (R01286, EC 4.4.1.13). Catalysed by cysteine-S-conjugate beta-lyase: U0O11_16205.
L-Homocysteine => L-Methionine. 5-Methyltetrahydrofolate + L-Homocysteine <=> Tetrahydrofolate + L-Methionine (R00946, EC 2.1.1.13). Catalysed by 5-methyltetrahydrofolate--homocysteine methyltransferase: metH (U0O11_08620).
N-Acetyl-L-citrulline => L-Citrulline. N-Acetyl-L-citrulline + H2O <=> Acetate + L-Citrulline (R09107, EC 3.5.1.16). Catalysed by acetylornithine deacetylase: argE.
O-Phospho-L-homoserine => L-Threonine. O-Phospho-L-homoserine + H2O <=> L-Threonine + Orthophosphate (R01466, EC 4.2.3.1). Catalysed by threonine synthase: thrC (U0O11_16070).
D-Fructose 1,6-bisphosphate <=> D-Glyceraldehyde 3-phosphate. D-Fructose 1,6-bisphosphate <=> Glycerone phosphate + D-Glyceraldehyde 3-phosphate (R01068, EC 4.1.2.13). Catalysed by fructose-bisphosphate aldolase, class II: fba (U0O11_17075).
L-Glutamate => L-Glutamyl 5-phosphate. ATP + L-Glutamate <=> ADP + L-Glutamyl 5-phosphate (R00239, EC 2.7.2.11). Catalysed by glutamate 5-kinase: proB (U0O11_16490).
Chorismate <=> Prephenate (R01715, EC 5.4.99.5). Catalysed by chorismate mutase / prephenate dehydratase: pheA (U0O11_13535).
Prephenate => Phenylpyruvate. Prephenate <=> Phenylpyruvate + H2O + CO2 (R01373, EC 4.2.1.51). Catalysed by chorismate mutase / prephenate dehydratase: pheA.
Phenylpyruvate => L-Phenylalanine. L-Phenylalanine + 2-Oxoglutarate <=> Phenylpyruvate + L-Glutamate (R00694, EC 2.6.1.1). Catalysed by aspartate aminotransferase: U0O11_12395.
3-(4-Hydroxyphenyl)pyruvate => L-Tyrosine. L-Tyrosine + 2-Oxoglutarate <=> 3-(4-Hydroxyphenyl)pyruvate + L-Glutamate (R00734, EC 2.6.1.1). Catalysed by aspartate aminotransferase: U0O11_12395.
L-Arogenate => L-Phenylalanine. L-Arogenate <=> L-Phenylalanine + H2O + CO2 (R00691, EC 4.2.1.51). Catalysed by chorismate mutase / prephenate dehydratase: pheA.
L-Aspartate 4-semialdehyde => L-2,4-Diaminobutanoate. L-Glutamate + L-Aspartate 4-semialdehyde <=> 2-Oxoglutarate + L-2,4-Diaminobutanoate (R06977, EC 2.6.1.76). Catalysed by diaminobutyrate-2-oxoglutarate transaminase: ectB (U0O11_08600).
Pyruvate => Oxaloacetate. ATP + Pyruvate + HCO3- <=> ADP + Orthophosphate + Oxaloacetate (R00344, EC 6.4.1.1). Catalysed by pyruvate carboxylase subunit A: U0O11_04175; pyruvate carboxylase subunit B: oadA (U0O11_04180).
alpha-Isopropylmalate => (2R,3S)-3-Isopropylmalate. (2R,3S)-3-Isopropylmalate <=> alpha-Isopropylmalate (R10170, EC 4.2.1.33). Catalysed by 3-isopropylmalate/(R)-2-methylmalate dehydratase large subunit: leuC; 3-isopropylmalate/(R)-2-methylmalate dehydratase small subunit: leuD.
(2R,3S)-3-Isopropylmalate => 4-Methyl-2-oxopentanoate. (2R,3S)-3-Isopropylmalate + NAD+ <=> 4-Methyl-2-oxopentanoate + CO2 + NADH + H+ (R10052, EC 1.1.1.85). Catalysed by 3-isopropylmalate dehydrogenase: U0O11_10440.
L-Aspartate <=> Oxaloacetate. L-Aspartate + 2-Oxoglutarate <=> Oxaloacetate + L-Glutamate (R00355, EC 2.6.1.1). Catalysed by aspartate aminotransferase: U0O11_12395.
L-Glutamate => L-Glutamine. ATP + L-Glutamate + Ammonia <=> ADP + Orthophosphate + L-Glutamine (R00253, EC 6.3.1.2). Catalysed by glutamine synthetase: glnA (U0O11_17125).
L-Glutamine => L-Glutamate. 2 L-Glutamate + NADP+ <=> L-Glutamine + 2-Oxoglutarate + NADPH + H+ (R00114, EC 1.4.1.13). Catalysed by glutamate synthase (NADPH) large chain: gltB (U0O11_15505).
Glycine <=> L-Serine. 5,10-Methylenetetrahydrofolate + Glycine + H2O <=> Tetrahydrofolate + L-Serine (R00945, EC 2.1.2.1). Catalysed by glycine hydroxymethyltransferase: glyA (U0O11_02210), glyA (U0O11_13120).
O-Phospho-L-serine => L-Cysteine. O-Phospho-L-serine + Hydrogen sulfide <=> L-Cysteine + Orthophosphate (R07274, EC 2.5.1.47). Catalysed by cysteine synthase: cysK.
L-Phenylalanine => L-Tyrosine. Tetrahydrobiopterin + L-Phenylalanine + Oxygen <=> Dihydrobiopterin + L-Tyrosine + H2O (R01795, EC 1.14.16.1). Catalysed by phenylalanine-4-hydroxylase: phhA (U0O11_12385).
O-Acetyl-L-serine => S-Sulfo-L-cysteine. O-Acetyl-L-serine + Thiosulfate <=> S-Sulfo-L-cysteine + Acetate (R03132, EC 2.5.1.144). Catalysed by S-sulfo-L-cysteine synthase (O-acetyl-L-serine-dependent): cysM (U0O11_04645).
L-Histidinol => L-Histidine. L-Histidinol + 2 NAD+ + H2O <=> L-Histidine + 2 NADH + 2 H+ (R01158, EC 1.1.1.23). Catalysed by histidinol dehydrogenase: hisD.
L-Leucine <=> 4-Methyl-2-oxopentanoate. L-Leucine + 2-Oxoglutarate <=> 4-Methyl-2-oxopentanoate + L-Glutamate (R01090, EC 2.6.1.42). Catalysed by branched-chain amino acid aminotransferase: U0O11_01370.

[Modules complete in this genome]
Valine/isoleucine biosynthesis, pyruvate => valine / 2-oxobutanoate => isoleucine (M00019)
Serine biosynthesis, glycerate-3P => serine (M00020)
Cysteine biosynthesis, serine => cysteine (M00021)
Shikimate pathway, phosphoenolpyruvate + erythrose-4P => chorismate (M00022)
Tryptophan biosynthesis, chorismate => tryptophan (M00023)
Histidine biosynthesis, PRPP => histidine (M00026)
Ectoine biosynthesis, aspartate => ectoine (M00033)
Citrate cycle, first carbon oxidation, oxaloacetate => 2-oxoglutarate (M00010)
Glycolysis, core module involving three-carbon compounds (M00002)
Pentose phosphate pathway, non-oxidative phase, fructose-6P => ribose-5P (M00007)
Proline biosynthesis, glutamate => proline (M00015)
Lysine biosynthesis, succinyl-DAP pathway, aspartate => lysine (M00016)
Isoleucine biosynthesis, threonine => 2-oxobutanoate => isoleucine (M00570)
Leucine biosynthesis, 2-oxoisovalerate => 2-oxoisocaproate (M00432)
